Pathway: Metabolic pathways - Bipolaris oryzae (part 7 of 11)
KEGG pathway bor01100
Organism: Bipolaris oryzae (Eukaryotes > Fungi > Ascomycetes > Dothideomycetes)
Derived from the reference map by orthology, which does not show that the pathway is active here.

## Further reactions
  Ubiquinone + NADH + H+ => Ubiquinol + NAD+. Ubiquinone + NADH + H+ + 4 H+ <=> Ubiquinol + NAD+ + 4 H+ (R11945, EC 7.1.1.2). Catalysed by NADH-ubiquinone oxidoreductase chain 2: COCMIDRAFT_111428; NADH-ubiquinone oxidoreductase chain 3: COCMIDRAFT_43615; NADH-ubiquinone oxidoreductase chain 4: COCMIDRAFT_111274; NADH-ubiquinone oxidoreductase chain 4L: COCMIDRAFT_42581; NADH-ubiquinone oxidoreductase chain 5: COCMIDRAFT_41738; NADH dehydrogenase (ubiquinone) Fe-S protein 1: COCMIDRAFT_6741; NADH dehydrogenase (ubiquinone) Fe-S protein 2: COCMIDRAFT_31819; NADH dehydrogenase (ubiquinone) Fe-S protein 3: COCMIDRAFT_105214; NADH dehydrogenase (ubiquinone) Fe-S protein 7: COCMIDRAFT_32666, COCMIDRAFT_8274; NADH dehydrogenase (ubiquinone) Fe-S protein 8: COCMIDRAFT_79859; NADH dehydrogenase (ubiquinone) flavoprotein 1: COCMIDRAFT_7292; NADH dehydrogenase (ubiquinone) flavoprotein 2: COCMIDRAFT_79313.
  Ubiquinone + Succinate <=> Ubiquinol + Fumarate (R13223, EC 1.3.5.1). Catalysed by succinate dehydrogenase (ubiquinone) flavoprotein subunit: COCMIDRAFT_108460, COCMIDRAFT_28198; succinate dehydrogenase (ubiquinone) iron-sulfur subunit: COCMIDRAFT_101794.
  D-Ribose 5-phosphate <=> 5-Phospho-alpha-D-ribose 1-diphosphate. ATP + D-Ribose 5-phosphate <=> AMP + 5-Phospho-alpha-D-ribose 1-diphosphate (R01049, EC 2.7.6.1). Catalysed by ribose-phosphate pyrophosphokinase: COCMIDRAFT_100286, COCMIDRAFT_103313, COCMIDRAFT_8071.
  (Glc)3 (GlcNAc)2 (Man)9 (PP-Dol)1 + Protein asparagine <=> Dolichyl diphosphate + (Glc)3 (GlcNAc)2 (Man)9 (Asn)1. Protein asparagine + G00008 <=> Dolichyl diphosphate + G00009 (R05976, EC 2.4.99.18). Catalysed by dolichyl-diphosphooligosaccharide---protein glycosyltransferase subunit 4: COCMIDRAFT_92810; dolichyl-diphosphooligosaccharide---protein glycosyltransferase: COCMIDRAFT_38535; dolichyl-diphosphooligosaccharide---protein glycosyltransferase subunit 1 (ribophorin I): COCMIDRAFT_7885; dolichyl-diphosphooligosaccharide---protein glycosyltransferase subunit 2 (ribophorin II): COCMIDRAFT_28592; dolichyl-diphosphooligosaccharide---protein glycosyltransferase subunit DAD1/OST2: COCMIDRAFT_31835; dolichyl-diphosphooligosaccharide---protein glycosyltransferase subunit 3/6: COCMIDRAFT_31383; dolichyl-diphosphooligosaccharide---protein glycosyltransferase subunit DDOST/WBP1: COCMIDRAFT_84156.
  ADP + Orthophosphate <=> ATP + H2O. ATP + H2O <=> ADP + Orthophosphate (R00086, EC 3.6.1.5). Catalysed by Golgi apyrase: COCMIDRAFT_558.
  D-Ribose 5-phosphate + D-Glyceraldehyde 3-phosphate + L-Glutamine <=> Pyridoxal phosphate. D-Ribose 5-phosphate + D-Glyceraldehyde 3-phosphate + L-Glutamine <=> Pyridoxal phosphate + L-Glutamate + 3 H2O + Orthophosphate (R10089, EC 4.3.3.6). Catalysed by pyridoxal 5'-phosphate synthase pdxS subunit: COCMIDRAFT_28574; pyridoxal 5'-phosphate synthase pdxT subunit: COCMIDRAFT_110229.
  2-Oxoadipate <=> Glutaryl-CoA. 2-Oxoadipate + CoA + NAD+ <=> Glutaryl-CoA + CO2 + NADH + H+ (R01933, EC 1.2.1.-). Catalysed by 2-oxoglutarate dehydrogenase E2 component (dihydrolipoamide succinyltransferase): COCMIDRAFT_1545.
  3-Dehydroshikimate <=> 3,4-Dihydroxybenzoate. 3-Dehydroshikimate <=> 3,4-Dihydroxybenzoate + H2O (R01627, EC 4.2.1.118). Catalysed by 3-dehydroshikimate dehydratase: COCMIDRAFT_39027.
  Malonyl-[acyl-carrier protein] + Hexadecanoyl-[acp] <=> 3-Oxostearoyl-[acp]. Hexadecanoyl-[acp] + Malonyl-[acyl-carrier protein] <=> 3-Oxostearoyl-[acp] + Acyl-carrier protein + CO2 (R07762, EC 2.3.1.179, 2.3.1.199). Catalysed by 3-oxoacyl-[acyl-carrier-protein] synthase II: COCMIDRAFT_34551; fatty acid elongase 3: COCMIDRAFT_103481.
  3-Oxostearoyl-[acp] <=> (3R)-3-Hydroxyoctadecanoyl-[acyl-carrier protein]. 3-Oxostearoyl-[acp] + NADPH + H+ <=> (3R)-3-Hydroxyoctadecanoyl-[acyl-carrier protein] + NADP+ (R07763, EC 1.1.1.100). Catalysed by 3-oxoacyl-[acyl-carrier protein] reductase: COCMIDRAFT_24945, COCMIDRAFT_86046.
  Octanoic acid <=> [Lipoyl-carrier protein E2]-N6-octanoyl-L-lysine. ATP + Octanoic acid + Lipoyl-carrier protein E2 <=> [Lipoyl-carrier protein E2]-N6-octanoyl-L-lysine + AMP + Diphosphate (R12429, EC 6.3.1.20). Catalysed by lipoate---protein ligase: COCMIDRAFT_91485.
  Hexadecanoic acid <=> Palmitoyl-CoA. Palmitoyl-CoA + H2O <=> CoA + Hexadecanoic acid (R01274, EC 3.1.2.22). Catalysed by palmitoyl-protein thioesterase: COCMIDRAFT_40624.
  Palmitoyl-CoA + Retinol <=> CoA + Retinyl palmitate (R02367, EC 2.3.1.76). Catalysed by diacylglycerol O-acyltransferase 1: COCMIDRAFT_9045.
  Retinol <=> Retinal. Retinol + NAD+ <=> Retinal + NADH + H+ (R02124, EC 1.1.1.1). Catalysed by S-(hydroxymethyl)glutathione dehydrogenase / alcohol dehydrogenase: COCMIDRAFT_100745; alcohol dehydrogenase, propanol-preferring: COCMIDRAFT_107282, COCMIDRAFT_28308, COCMIDRAFT_31595, COCMIDRAFT_34549, COCMIDRAFT_41157, COCMIDRAFT_81326.
  Links Retinol and Retinyl ester. Acyl-CoA + Retinol <=> CoA + Retinyl ester (R02366, EC 2.3.1.76). Catalysed by diacylglycerol O-acyltransferase 1: COCMIDRAFT_9045.
  11-cis-Retinol <=> 11-cis-Retinyl palmitate. Palmitoyl-CoA + 11-cis-Retinol <=> CoA + 11-cis-Retinyl palmitate (R08381, EC 2.3.1.76). Catalysed by diacylglycerol O-acyltransferase 1: COCMIDRAFT_9045.
  CoA <=> Acyl-carrier protein. CoA + Apo-[acyl-carrier protein] <=> Adenosine 3',5'-bisphosphate + Acyl-carrier protein (R01625, EC 2.7.8.7, 2.7.8.-). Catalysed by holo-[acyl-carrier protein] synthase: COCMIDRAFT_99355; 4'-phosphopantetheinyl transferase: COCMIDRAFT_88023.
  Hexadecanoyl-[acp] <=> Palmitoyl-CoA. Hexadecanoyl-[acp] + CoA <=> Palmitoyl-CoA + Acyl-carrier protein (R10700, EC 2.3.1.86). Catalysed by fatty acid synthase subunit beta, fungi type: COCMIDRAFT_1000.
  Malonyl-CoA <=> Very-long-chain 3-oxoacyl-CoA. Very-long-chain acyl-CoA + Malonyl-CoA <=> Very-long-chain 3-oxoacyl-CoA + CO2 + CoA (R10825, EC 2.3.1.199). Catalysed by fatty acid elongase 3: COCMIDRAFT_103481.
  Acetoacetyl-CoA <=> Acetoacetate. Succinyl-CoA + Acetoacetate <=> Succinate + Acetoacetyl-CoA (R00410, EC 2.8.3.5). Catalysed by 3-oxoacid CoA-transferase: COCMIDRAFT_37911, COCMIDRAFT_40238, COCMIDRAFT_92337.
  Acetoacetyl-CoA <=> Acetoacetate. ATP + Acetoacetate + CoA <=> AMP + Diphosphate + Acetoacetyl-CoA (R01357, EC 6.2.1.16). Catalysed by acetoacetyl-CoA synthetase: COCMIDRAFT_100376, COCMIDRAFT_35418.
  Acetoacetyl-CoA <=> (S)-3-Hydroxybutanoyl-CoA. (S)-3-Hydroxybutanoyl-CoA + NADP+ <=> Acetoacetyl-CoA + NADPH + H+ (R01976, EC 1.1.1.157). Catalysed by 3-hydroxybutyryl-CoA dehydrogenase: COCMIDRAFT_85081.
  Episterol <=> 5,7,24(28)-Ergostatrienol. Episterol + 2 Ferrocytochrome b5 + Oxygen + 2 H+ <=> 5,7,24(28)-Ergostatrienol + 2 Ferricytochrome b5 + 2 H2O (R07505). Catalysed by Delta7-sterol 5-desaturase: COCMIDRAFT_2100, COCMIDRAFT_93800.
  24-Methylenecholesterol <=> 24-epi-Campesterol. 24-Methylenecholesterol + NADPH + H+ <=> 24-epi-Campesterol + NADP+ (R11096, EC 1.3.1.-). Catalysed by Delta24-sterol reductase: COCMIDRAFT_24089, COCMIDRAFT_80134.
  Carnosine <=> beta-Alanyl-N(pi)-methyl-L-histidine. S-Adenosyl-L-methionine + Carnosine <=> S-Adenosyl-L-homocysteine + beta-Alanyl-N(pi)-methyl-L-histidine (R02144, EC 2.1.1.22). Catalysed by carnosine N-methyltransferase: COCMIDRAFT_98263.
  3-Oxopropanoate <=> beta-Alanine. beta-Alanine + 2-Oxoglutarate <=> 3-Oxopropanoate + L-Glutamate (R00908, EC 2.6.1.19). Catalysed by 4-aminobutyrate aminotransferase: COCMIDRAFT_86789; 4-aminobutyrate aminotransferase / (S)-3-amino-2-methylpropionate transaminase: COCMIDRAFT_101536.
  Methylmalonate <=> (R)-Methylmalonyl-CoA. Methylmalonate + CoA + ATP <=> (R)-Methylmalonyl-CoA + AMP + Diphosphate (R03383, EC 6.2.1.-). Catalysed by malonyl-CoA/methylmalonyl-CoA synthetase: COCMIDRAFT_4043, COCMIDRAFT_7641.
  Propanoyl-CoA <=> 2-Methylacetoacetyl-CoA. Propanoyl-CoA + Acetyl-CoA <=> CoA + 2-Methylacetoacetyl-CoA (R00927, EC 2.3.1.16). Catalysed by acetyl-CoA acyltransferase 1: COCMIDRAFT_102674, COCMIDRAFT_103680, COCMIDRAFT_27414, COCMIDRAFT_94440.
  Propanoyl-CoA <=> Enzyme N6-(S-propyldihydrolipoyl)lysine. Propanoyl-CoA + Enzyme N6-(dihydrolipoyl)lysine <=> CoA + Enzyme N6-(S-propyldihydrolipoyl)lysine (R10998, EC 2.3.1.168). Catalysed by 2-oxoisovalerate dehydrogenase E2 component (dihydrolipoyl transacylase): COCMIDRAFT_1156.
  L-Glutamate <=> L-Glutamine. L-Glutamine + H2O <=> L-Glutamate + Ammonia (R00256, EC 6.3.5.5). Catalysed by carbamoyl-phosphate synthase large subunit: COCMIDRAFT_21628; carbamoyl-phosphate synthase / aspartate carbamoyltransferase: COCMIDRAFT_728.
  2-Oxoglutaramate <=> 2-Oxoglutarate. 2-Oxoglutaramate + H2O <=> 2-Oxoglutarate + Ammonia (R00269, EC 3.5.1.3). Catalysed by omega-amidase: COCMIDRAFT_94492.
  2-Oxoglutarate <=> L-Glutamate. 2 L-Glutamate + NAD+ <=> L-Glutamine + 2-Oxoglutarate + NADH + H+ (R00093, EC 1.4.1.14). Catalysed by glutamate synthase (NADH): COCMIDRAFT_10233.
  L-Glutamate <=> (S)-1-Pyrroline-5-carboxylate. (S)-1-Pyrroline-5-carboxylate + NAD+ + 2 H2O <=> L-Glutamate + NADH + H+ (R00707, EC 1.2.1.88). Catalysed by 1-pyrroline-5-carboxylate dehydrogenase: COCMIDRAFT_5245.
  2-Oxoglutarate <=> L-Glutamate. L-Glutamate + NAD+ + H2O <=> 2-Oxoglutarate + Ammonia + NADH + H+ (R00243, EC 1.4.1.2). Catalysed by glutamate dehydrogenase: COCMIDRAFT_3073.
  Glycine + 2-Oxoglutarate <=> Glyoxylate + L-Glutamate. Glycine + H2O + Oxygen <=> Glyoxylate + Ammonia + Hydrogen peroxide (R00366, EC 1.4.3.3). Catalysed by D-amino-acid oxidase: COCMIDRAFT_10055, COCMIDRAFT_29064, COCMIDRAFT_89225.
  Glyoxylate <=> Glycolate. Glycolate + NADP+ <=> Glyoxylate + NADPH + H+ (R00465, EC 1.1.1.79). Catalysed by glyoxylate/hydroxypyruvate reductase: COCMIDRAFT_8481.
  Glyoxylate <=> (4R)-4-Hydroxy-2-oxoglutarate. (4R)-4-Hydroxy-2-oxoglutarate <=> Pyruvate + Glyoxylate (R00471, EC 4.1.3.16). Catalysed by 4-hydroxy-2-oxoglutarate aldolase: COCMIDRAFT_23190, COCMIDRAFT_26603, COCMIDRAFT_8673.
  (4R)-4-Hydroxy-2-oxoglutarate <=> L-erythro-4-Hydroxyglutamate. L-erythro-4-Hydroxyglutamate + 2-Oxoglutarate <=> (4R)-4-Hydroxy-2-oxoglutarate + L-Glutamate (R05052, EC 2.6.1.1). Catalysed by aspartate aminotransferase, cytoplasmic: COCMIDRAFT_99368; aspartate aminotransferase, mitochondrial: COCMIDRAFT_865.
  L-erythro-4-Hydroxyglutamate <=> L-1-Pyrroline-3-hydroxy-5-carboxylate. L-1-Pyrroline-3-hydroxy-5-carboxylate + NAD+ + 2 H2O <=> L-erythro-4-Hydroxyglutamate + NADH + H+ (R04444, EC 1.2.1.88). Catalysed by 1-pyrroline-5-carboxylate dehydrogenase: COCMIDRAFT_5245.
  L-erythro-4-Hydroxyglutamate <=> L-1-Pyrroline-3-hydroxy-5-carboxylate. L-1-Pyrroline-3-hydroxy-5-carboxylate + NADP+ + 2 H2O <=> L-erythro-4-Hydroxyglutamate + NADPH + H+ (R04445, EC 1.2.1.88). Catalysed by 1-pyrroline-5-carboxylate dehydrogenase: COCMIDRAFT_5245.
  L-erythro-4-Hydroxyglutamate <=> L-4-Hydroxyglutamate semialdehyde. L-erythro-4-Hydroxyglutamate + NADH + H+ <=> L-4-Hydroxyglutamate semialdehyde + NAD+ + H2O (R05051, EC 1.2.1.88). Catalysed by 1-pyrroline-5-carboxylate dehydrogenase: COCMIDRAFT_5245.
  L-Serine + Glyoxylate <=> Glycine + Hydroxypyruvate. L-Serine + Pyruvate <=> Hydroxypyruvate + L-Alanine (R00585, EC 2.6.1.51). Catalysed by alanine-glyoxylate transaminase / serine-glyoxylate transaminase / serine-pyruvate transaminase: COCMIDRAFT_101897.
  Pyridoxine <=> Pyridoxine phosphate. ATP + Pyridoxine <=> ADP + Pyridoxine phosphate (R01909, EC 2.7.1.35). Catalysed by pyridoxine kinase: COCMIDRAFT_96186.
  Glycine <=> L-Threonine. L-Threonine <=> Glycine + Acetaldehyde (R00751, EC 4.1.2.48). Catalysed by threonine aldolase: COCMIDRAFT_38517, COCMIDRAFT_98732.
  alpha-Aminopropiononitrile <=> Alanine. alpha-Aminopropiononitrile + 2 H2O <=> Alanine + Ammonia (R03542, EC 3.5.5.1). Catalysed by nitrilase: COCMIDRAFT_101352, COCMIDRAFT_102937, COCMIDRAFT_30655, COCMIDRAFT_88741.
  gamma-Amino-gamma-cyanobutanoate <=> Glutamate. gamma-Amino-gamma-cyanobutanoate + 2 H2O <=> Glutamate + Ammonia (R01887, EC 3.5.5.1). Catalysed by nitrilase: COCMIDRAFT_101352, COCMIDRAFT_102937, COCMIDRAFT_30655, COCMIDRAFT_88741.
  Pyruvate <=> (S)-Lactate. (S)-Lactate + 2 Ferricytochrome c <=> Pyruvate + 2 Ferrocytochrome c + 2 H+ (R00196, EC 1.1.2.3). Catalysed by L-lactate dehydrogenase (cytochrome): COCMIDRAFT_101250, COCMIDRAFT_110448, COCMIDRAFT_82318, COCMIDRAFT_9997.
  (S)-Lactate <=> Acetate. (S)-Lactate + Oxygen <=> Acetate + CO2 + H2O (R00319, EC 1.13.12.4). Catalysed by lactate 2-monooxygenase: COCMIDRAFT_92461.
  Acetate <=> Acetyl-CoA. Acetyl-CoA + H2O <=> CoA + Acetate (R00227, EC 3.1.2.1). Catalysed by acetyl-CoA hydrolase: COCMIDRAFT_106926.
  Acetate <=> Acetyl adenylate. ATP + Acetate <=> Diphosphate + Acetyl adenylate (R00316, EC 6.2.1.1). Catalysed by acetyl-CoA synthetase: COCMIDRAFT_32303.
  Acetyl adenylate <=> Acetyl-CoA. Acetyl adenylate + CoA <=> AMP + Acetyl-CoA (R00236, EC 6.2.1.1). Catalysed by acetyl-CoA synthetase: COCMIDRAFT_32303.
  Acetaldehyde <=> Acetate. Acetaldehyde + NAD+ + H2O <=> Acetate + NADH + H+ (R00710, EC 1.2.1.3). Catalysed by aldehyde dehydrogenase (NAD+): COCMIDRAFT_29981, COCMIDRAFT_30502, COCMIDRAFT_30862, COCMIDRAFT_32888, COCMIDRAFT_37529, COCMIDRAFT_38931, COCMIDRAFT_7394, COCMIDRAFT_7628, COCMIDRAFT_8129, COCMIDRAFT_81305, COCMIDRAFT_8285, COCMIDRAFT_95216.
  (R)-Lactate <=> Methylglyoxal. (R)-Lactate <=> Methylglyoxal + H2O (R09796, EC 4.2.1.130). Catalysed by D-lactate dehydratase: COCMIDRAFT_9161.
  Pyruvate <=> (R)-Lactate. (R)-Lactate + 2 Ferricytochrome c <=> Pyruvate + 2 Ferrocytochrome c + 2 H+ (R00197, EC 1.1.2.4). Catalysed by D-lactate dehydrogenase (cytochrome): COCMIDRAFT_22651, COCMIDRAFT_83001, COCMIDRAFT_88442, COCMIDRAFT_89134.
  Acetyl phosphate <=> Acetate. Acetyl phosphate + H2O <=> Acetate + Orthophosphate (R00317, EC 3.6.1.7). Catalysed by acylphosphatase: COCMIDRAFT_35775.
  Pyruvate <=> Acetyl-CoA. Pyruvate + CoA + NAD+ <=> Acetyl-CoA + CO2 + NADH + H+ (R00209, EC 1.2.1.104). Catalysed by pyruvate dehydrogenase E1 component subunit alpha: COCMIDRAFT_34533; pyruvate dehydrogenase E1 component subunit beta: COCMIDRAFT_90287; pyruvate dehydrogenase E2 component (dihydrolipoyllysine-residue acetyltransferase): COCMIDRAFT_37560.
  Pyruvate <=> (S)-Lactate. (S)-Lactate + NAD+ <=> Pyruvate + NADH + H+ (R00703, EC 1.1.1.27). Catalysed by L-lactate dehydrogenase: COCMIDRAFT_95997.
  Pyruvate <=> L-Cysteine. L-Cysteine + H2O <=> Hydrogen sulfide + Pyruvate + Ammonia (R00782, EC 4.4.1.1, 4.4.1.13). Catalysed by cystathionine gamma-lyase: COCMIDRAFT_86631; cysteine-S-conjugate beta-lyase: COCMIDRAFT_2541.
  L-Cystine <=> Thiocysteine. L-Cystine + H2O <=> Pyruvate + Ammonia + Thiocysteine (R02408, EC 4.4.1.1, 4.4.1.13). Catalysed by cystathionine gamma-lyase: COCMIDRAFT_86631; cysteine-S-conjugate beta-lyase: COCMIDRAFT_2541.
  L-Cysteate <=> 3-Sulfopyruvate. L-Cysteate + 2-Oxoglutarate <=> 3-Sulfopyruvate + L-Glutamate (R02433, EC 2.6.1.1). Catalysed by aspartate aminotransferase, cytoplasmic: COCMIDRAFT_99368; aspartate aminotransferase, mitochondrial: COCMIDRAFT_865.
  Pyruvate <=> Mercaptopyruvate. Mercaptopyruvate + Thioredoxin <=> Hydrogen sulfide + Pyruvate + Thioredoxin disulfide (R03105, EC 2.8.1.2). Catalysed by thiosulfate/3-mercaptopyruvate sulfurtransferase: COCMIDRAFT_100620.
  3-Sulfinylpyruvate <=> 3-Sulfino-L-alanine. 3-Sulfino-L-alanine + 2-Oxoglutarate <=> 3-Sulfinylpyruvate + L-Glutamate (R02619, EC 2.6.1.1). Catalysed by aspartate aminotransferase, cytoplasmic: COCMIDRAFT_99368; aspartate aminotransferase, mitochondrial: COCMIDRAFT_865.
  3-Sulfino-L-alanine <=> L-Cysteine. L-Cysteine + Oxygen <=> 3-Sulfino-L-alanine (R00893, EC 1.13.11.20). Catalysed by cysteine dioxygenase: COCMIDRAFT_84712.
  L-Cysteine + [Enzyme]-cysteine <=> [Enzyme]-S-sulfanylcysteine. [Enzyme]-cysteine + L-Cysteine <=> [Enzyme]-S-sulfanylcysteine + L-Alanine (R07460, EC 2.8.1.7). Catalysed by cysteine desulfurase: COCMIDRAFT_80282.
  3-Sulfino-L-alanine <=> Hypotaurine. 3-Sulfino-L-alanine <=> Hypotaurine + CO2 (R02466, EC 4.1.1.15). Catalysed by glutamate decarboxylase: COCMIDRAFT_105627, COCMIDRAFT_109402, COCMIDRAFT_81931.
  Taurine <=> L-Cysteate. L-Cysteate <=> Taurine + CO2 (R01682, EC 4.1.1.15). Catalysed by glutamate decarboxylase: COCMIDRAFT_105627, COCMIDRAFT_109402, COCMIDRAFT_81931.
  Hypotaurine <=> Taurine. Hypotaurine + NADPH + H+ + Oxygen <=> Taurine + NADP+ + H2O (R12959, EC 1.8.1.-). Catalysed by dimethylaniline monooxygenase (N-oxide forming) / hypotaurine monooxygenase: COCMIDRAFT_92120.
  Pyruvate <=> (R)-Lactate. Pyruvate + (R)-2-Hydroxyglutarate <=> (R)-Lactate + 2-Oxoglutarate (R11593, EC 1.1.99.40). Catalysed by (R)-2-hydroxyglutarate---pyruvate transhydrogenase: COCMIDRAFT_93512.
  Mercaptopyruvate <=> L-Cysteine. L-Cysteine + 2-Oxoglutarate <=> Mercaptopyruvate + Glutamate (R00896, EC 2.6.1.1). Catalysed by aspartate aminotransferase, cytoplasmic: COCMIDRAFT_99368; aspartate aminotransferase, mitochondrial: COCMIDRAFT_865.
  Phosphoenolpyruvate <=> Pyruvate. Nucleoside triphosphate + Pyruvate <=> NDP + Phosphoenolpyruvate (R02320, EC 2.7.1.40). Catalysed by pyruvate kinase: COCMIDRAFT_24978.
  Oxaloacetate <=> L-Aspartate. L-Aspartate + H2O + Oxygen <=> Oxaloacetate + Ammonia + Hydrogen peroxide (R00357, EC 1.4.3.2). Catalysed by L-amino-acid oxidase: COCMIDRAFT_94133.
  Glyoxylate <=> Glycolate. Glycolate + NAD+ <=> Glyoxylate + NADH + H+ (R00717, EC 1.1.1.26). Catalysed by glyoxylate reductase: COCMIDRAFT_87762.
  2-Oxoglutarate <=> Succinyl-CoA. 2-Oxoglutarate + CoA + NAD+ <=> Succinyl-CoA + CO2 + NADH + H+ (R08549, EC 1.2.1.105). Catalysed by 2-oxoglutarate dehydrogenase E1 component: COCMIDRAFT_1980; 2-oxoglutarate dehydrogenase E2 component (dihydrolipoamide succinyltransferase): COCMIDRAFT_1545.
  trans,trans-Farnesyl diphosphate <=> Squalene. 2 trans,trans-Farnesyl diphosphate + NADPH + H+ <=> Squalene + 2 Diphosphate + NADP+ (R06223, EC 2.5.1.21). Catalysed by farnesyl-diphosphate farnesyltransferase: COCMIDRAFT_89307.
  Zymosterol <=> 5alpha-Cholesta-7,24-dien-3beta-ol (R04804, EC 5.3.3.5). Catalysed by cholestenol Delta-isomerase: COCMIDRAFT_109256.
  Desmosterol <=> Cholesterol. Cholesterol + NADP+ <=> Desmosterol + H+ + NADPH (R01457, EC 1.3.1.72). Catalysed by Delta24-sterol reductase: COCMIDRAFT_24089, COCMIDRAFT_80134.
  7-Dehydrodesmosterol <=> 7-Dehydrocholesterol. 7-Dehydrodesmosterol + NADPH + H+ <=> 7-Dehydrocholesterol + NADP+ (R07507, EC 1.3.1.72). Catalysed by Delta24-sterol reductase: COCMIDRAFT_24089, COCMIDRAFT_80134.
  Succinate semialdehyde <=> 2,4-Dihydroxyhept-2-enedioate. Succinate semialdehyde + Pyruvate <=> 2,4-Dihydroxyhept-2-enedioate (R01647, EC 4.1.2.52). Catalysed by 4-hydroxy-2-oxoheptanedioate aldolase: COCMIDRAFT_4507.
  Lathosterol <=> 5alpha-Cholesta-7,24-dien-3beta-ol. Lathosterol + NADP+ <=> 5alpha-Cholesta-7,24-dien-3beta-ol + NADPH + H+ (R05703, EC 1.3.1.72). Catalysed by Delta24-sterol reductase: COCMIDRAFT_24089, COCMIDRAFT_80134.
  2-Methylpropanoyl-CoA <=> 2-Methylprop-2-enoyl-CoA. 2-Methylpropanoyl-CoA + Acceptor <=> 2-Methylprop-2-enoyl-CoA + Reduced acceptor (R02661, EC 1.3.8.5, 1.3.8.7). Catalysed by acyl-CoA dehydrogenase: COCMIDRAFT_108172, COCMIDRAFT_81524, COCMIDRAFT_8925; short-chain 2-methylacyl-CoA dehydrogenase: COCMIDRAFT_92070.
  2-Methylprop-2-enoyl-CoA <=> (S)-3-Hydroxyisobutyryl-CoA. 2-Methylprop-2-enoyl-CoA + H2O <=> (S)-3-Hydroxyisobutyryl-CoA (R04224, EC 4.2.1.17). Catalysed by enoyl-CoA hydratase: COCMIDRAFT_39218.
  (S)-3-Hydroxyisobutyryl-CoA <=> (S)-3-Hydroxyisobutyrate. (S)-3-Hydroxyisobutyryl-CoA + H2O <=> CoA + (S)-3-Hydroxyisobutyrate (R05064, EC 3.1.2.4). Catalysed by 3-hydroxyisobutyryl-CoA hydrolase: COCMIDRAFT_83407.
  (S)-3-Hydroxyisobutyrate <=> (S)-Methylmalonate semialdehyde. (S)-3-Hydroxyisobutyrate + NAD+ <=> (S)-Methylmalonate semialdehyde + NADH + H+ (R05066, EC 1.1.1.31). Catalysed by 3-hydroxyisobutyrate dehydrogenase: COCMIDRAFT_25010; 3-hydroxyisobutyrate/3-hydroxypropionate dehydrogenase: COCMIDRAFT_81061, COCMIDRAFT_98672, COCMIDRAFT_9903, COCMIDRAFT_99274.
  (S)-Methylmalonate semialdehyde <=> Propanoyl-CoA. (S)-Methylmalonate semialdehyde + CoA + NAD+ <=> Propanoyl-CoA + CO2 + NADH + H+ (R00935, EC 1.2.1.27). Catalysed by malonate-semialdehyde dehydrogenase (acetylating) / methylmalonate-semialdehyde dehydrogenase: COCMIDRAFT_6227.
  (S)-Methylmalonate semialdehyde <=> Methylmalonate. (S)-Methylmalonate semialdehyde + NAD+ + H2O <=> Methylmalonate + NADH + H+ (R03869, EC 1.2.1.3). Catalysed by aldehyde dehydrogenase (NAD+): COCMIDRAFT_29981, COCMIDRAFT_30502, COCMIDRAFT_30862, COCMIDRAFT_32888, COCMIDRAFT_37529, COCMIDRAFT_38931, COCMIDRAFT_7394, COCMIDRAFT_7628, COCMIDRAFT_8129, COCMIDRAFT_81305, COCMIDRAFT_8285, COCMIDRAFT_95216.
  (S)-Methylmalonate semialdehyde <=> L-3-Aminoisobutanoate. L-3-Aminoisobutanoate + 2-Oxoglutarate <=> (S)-Methylmalonate semialdehyde + L-Glutamate (R04188, EC 2.6.1.22). Catalysed by 4-aminobutyrate aminotransferase / (S)-3-amino-2-methylpropionate transaminase: COCMIDRAFT_101536.
  2-Methylpropanoyl-CoA <=> [Dihydrolipoyllysine-residue (2-methylpropanoyl)transferase] S-(2-methylpropanoyl)dihydrolipoyllysine. 2-Methylpropanoyl-CoA + Enzyme N6-(dihydrolipoyl)lysine <=> CoA + [Dihydrolipoyllysine-residue (2-methylpropanoyl)transferase] S-(2-methylpropanoyl)dihydrolipoyllysine (R02662, EC 2.3.1.168). Catalysed by 2-oxoisovalerate dehydrogenase E2 component (dihydrolipoyl transacylase): COCMIDRAFT_1156.
  (9Z,12Z,15Z)-Octadecatrienoic acid <=> Phosphatidylcholine. Phosphatidylcholine + H2O <=> 1-Acyl-sn-glycero-3-phosphocholine + (9Z,12Z,15Z)-Octadecatrienoic acid (R07859, EC 3.1.1.4). Catalysed by TAG lipase / steryl ester hydrolase / phospholipase A2 / LPA acyltransferase: COCMIDRAFT_91152; cytosolic phospholipase A2: COCMIDRAFT_28982.
  Phosphatidylcholine <=> Phosphatidate. Phosphatidylcholine + H2O <=> Phosphatidate + Choline (R01310, EC 3.1.4.4). Catalysed by phospholipase D1/2: COCMIDRAFT_2283, COCMIDRAFT_27082, COCMIDRAFT_31074.
  Phenylpyruvate <=> 2-Hydroxyphenylacetate. Phenylpyruvate + Oxygen <=> 2-Hydroxyphenylacetate + CO2 (R01372, EC 1.13.11.27). Catalysed by 4-hydroxyphenylpyruvate dioxygenase: COCMIDRAFT_98981.
  L-Phenylalanine <=> Phenylpyruvate. L-Phenylalanine + H2O + Oxygen <=> Phenylpyruvate + Ammonia + Hydrogen peroxide (R00689, EC 1.4.3.2). Catalysed by L-amino-acid oxidase: COCMIDRAFT_94133.
  2-Phenylacetamide <=> Phenylacetic acid. 2-Phenylacetamide + H2O <=> Phenylacetic acid + Ammonia (R02540, EC 3.5.1.4). Catalysed by amidase: COCMIDRAFT_107886, COCMIDRAFT_109249, COCMIDRAFT_109385, COCMIDRAFT_2076, COCMIDRAFT_37950, COCMIDRAFT_4434, COCMIDRAFT_5182, COCMIDRAFT_88603, COCMIDRAFT_92006, COCMIDRAFT_94009, COCMIDRAFT_98648.
  2,5-Dihydroxybenzoate <=> Maleylpyruvate. 2,5-Dihydroxybenzoate + Oxygen <=> Maleylpyruvate (R02656, EC 1.13.11.4). Catalysed by gentisate 1,2-dioxygenase: COCMIDRAFT_103978, COCMIDRAFT_106109.
  3-Fumarylpyruvate <=> Fumarate + Pyruvate. 3-Fumarylpyruvate + H2O <=> Fumarate + Pyruvate (R01085, EC 3.7.1.5). Catalysed by acylpyruvate hydrolase: COCMIDRAFT_34865.
  Phenylacetic acid <=> 2-Hydroxyphenylacetate. Phenylacetic acid + [Reduced NADPH---hemoprotein reductase] + Oxygen <=> 2-Hydroxyphenylacetate + [Oxidized NADPH---hemoprotein reductase] + H2O (R05487, EC 1.14.14.54). Catalysed by phenylacetate 2-hydroxylase: COCMIDRAFT_40411, COCMIDRAFT_4778, COCMIDRAFT_7585.
  L-Phenylalanine <=> 2-Phenylacetamide. L-Phenylalanine + Oxygen <=> 2-Phenylacetamide + CO2 (R00698, EC 1.11.1.21). Catalysed by catalase-peroxidase: COCMIDRAFT_37312.
  L-Phenylalanine <=> Phenethylamine. L-Phenylalanine <=> Phenethylamine + CO2 (R00699, EC 4.1.1.28). Catalysed by aromatic-L-amino-acid/L-tryptophan decarboxylase: COCMIDRAFT_80393.
  L-Tyrosine + 3,4-Dihydroxy-L-phenylalanine <=> Dopaquinone. 3,4-Dihydroxy-L-phenylalanine + L-Tyrosine + Oxygen <=> Dopaquinone + 3,4-Dihydroxy-L-phenylalanine + H2O (R02078, EC 1.14.18.1). Catalysed by tyrosinase: COCMIDRAFT_105359, COCMIDRAFT_105593, COCMIDRAFT_27821, COCMIDRAFT_29404, COCMIDRAFT_38149, COCMIDRAFT_38490, COCMIDRAFT_38979, COCMIDRAFT_39888, COCMIDRAFT_81583, COCMIDRAFT_82953, COCMIDRAFT_85451, COCMIDRAFT_98124.
  Mandelonitrile <=> Prunasin. Prunasin + H2O <=> Mandelonitrile + D-Glucose (R02558, EC 3.2.1.21). Catalysed by beta-glucosidase: COCMIDRAFT_107357; beta-glucosidase: COCMIDRAFT_101770, COCMIDRAFT_102546, COCMIDRAFT_10363, COCMIDRAFT_22098, COCMIDRAFT_2475, COCMIDRAFT_30934, COCMIDRAFT_34609, COCMIDRAFT_41387, COCMIDRAFT_81780, COCMIDRAFT_84811, COCMIDRAFT_86502, COCMIDRAFT_88120.
  Prunasin <=> Amygdalin. Prunasin + D-Glucose <=> Amygdalin + H2O (R02985, EC 3.2.1.21). Catalysed by beta-glucosidase: COCMIDRAFT_107357; beta-glucosidase: COCMIDRAFT_101770, COCMIDRAFT_102546, COCMIDRAFT_10363, COCMIDRAFT_22098, COCMIDRAFT_2475, COCMIDRAFT_30934, COCMIDRAFT_34609, COCMIDRAFT_41387, COCMIDRAFT_81780, COCMIDRAFT_84811, COCMIDRAFT_86502, COCMIDRAFT_88120.
  Caffeate <=> Caffeoyl-CoA. ATP + Caffeate + CoA <=> AMP + Diphosphate + Caffeoyl-CoA (R01943, EC 6.2.1.12). Catalysed by 4-coumarate--CoA ligase: COCMIDRAFT_103021, COCMIDRAFT_31680, COCMIDRAFT_40610, COCMIDRAFT_79622, COCMIDRAFT_81338.
  Quercetin <=> Isoquercitrin. Isoquercitrin + H2O <=> Quercetin + beta-D-Glucose (R13065, EC 3.2.1.21). Catalysed by beta-glucosidase: COCMIDRAFT_101770, COCMIDRAFT_102546, COCMIDRAFT_10363, COCMIDRAFT_22098, COCMIDRAFT_2475, COCMIDRAFT_30934, COCMIDRAFT_34609, COCMIDRAFT_41387, COCMIDRAFT_81780, COCMIDRAFT_84811, COCMIDRAFT_86502, COCMIDRAFT_88120.
  Ferulate <=> Feruloyl-CoA. ATP + Ferulate + CoA <=> AMP + Diphosphate + Feruloyl-CoA (R02194, EC 6.2.1.12). Catalysed by 4-coumarate--CoA ligase: COCMIDRAFT_103021, COCMIDRAFT_31680, COCMIDRAFT_40610, COCMIDRAFT_79622, COCMIDRAFT_81338.
  Sinapate <=> Sinapoyl-CoA. ATP + Sinapate + CoA <=> AMP + Diphosphate + Sinapoyl-CoA (R02221, EC 6.2.1.12). Catalysed by 4-coumarate--CoA ligase: COCMIDRAFT_103021, COCMIDRAFT_31680, COCMIDRAFT_40610, COCMIDRAFT_79622, COCMIDRAFT_81338.
  5-Hydroxyferulic acid <=> 5-Hydroxyferuloyl-CoA. 5-Hydroxyferulic acid + CoA + ATP <=> 5-Hydroxyferuloyl-CoA + AMP + Diphosphate (R06583, EC 6.2.1.12). Catalysed by 4-coumarate--CoA ligase: COCMIDRAFT_103021, COCMIDRAFT_31680, COCMIDRAFT_40610, COCMIDRAFT_79622, COCMIDRAFT_81338.
  4-Coumaryl alcohol <=> p-Hydroxyphenyl lignin (R04007, EC 1.11.1.21). Catalysed by catalase-peroxidase: COCMIDRAFT_37312.
  Coniferyl alcohol <=> Guaiacyl lignin (R02596, EC 1.11.1.21). Catalysed by catalase-peroxidase: COCMIDRAFT_37312.
  Sinapyl alcohol <=> Syringyl lignin (R03919, EC 1.11.1.21). Catalysed by catalase-peroxidase: COCMIDRAFT_37312.
  D-Ribulose 5-phosphate <=> D-Ribulose. ATP + D-Ribulose <=> ADP + D-Ribulose 5-phosphate (R01526, EC 2.7.1.47). Catalysed by D-ribulokinase: COCMIDRAFT_82416.
  GMP <=> GDP. GDP + H2O <=> GMP + Orthophosphate (R00328, EC 3.6.1.5). Catalysed by Golgi apyrase: COCMIDRAFT_558.
  GDP <=> GTP. GTP + H2O <=> GDP + Orthophosphate (R00335, EC 3.6.1.5). Catalysed by Golgi apyrase: COCMIDRAFT_558.
  Guanosine 3'-diphosphate 5'-triphosphate <=> Guanosine 3',5'-bis(diphosphate). Guanosine 3'-diphosphate 5'-triphosphate + H2O <=> Guanosine 3',5'-bis(diphosphate) + Orthophosphate (R03409, EC 3.6.1.11). Catalysed by exopolyphosphatase: COCMIDRAFT_3385, COCMIDRAFT_91271.
  GDP <=> GTP. GTP + Pyruvate <=> GDP + Phosphoenolpyruvate (R00430, EC 2.7.1.40). Catalysed by pyruvate kinase: COCMIDRAFT_24978.
  GTP <=> 3',5'-Cyclic GMP. GTP <=> 3',5'-Cyclic GMP + Diphosphate (R00434, EC 4.6.1.1). Catalysed by adenylate cyclase: COCMIDRAFT_7883.
  Xanthosine 5'-phosphate <=> Xanthosine. Xanthosine 5'-phosphate + H2O <=> Xanthosine + Orthophosphate (R02719, EC 3.1.3.5). Catalysed by 5'-nucleotidase: COCMIDRAFT_9585; 5'/3'-nucleotidase: COCMIDRAFT_103915.
  Xanthosine <=> Xanthine. Xanthosine + Orthophosphate <=> Xanthine + alpha-D-Ribose 1-phosphate (R02297, EC 2.4.2.1). Catalysed by purine-nucleoside phosphorylase: COCMIDRAFT_85589.
  1,7-Dimethylxanthine <=> 1,7-Dimethyluric acid. 1,7-Dimethylxanthine + Oxygen + H2O <=> 1,7-Dimethyluric acid + Hydrogen peroxide (R07977, EC 1.17.3.2). Catalysed by xanthine dehydrogenase/oxidase: COCMIDRAFT_6414, COCMIDRAFT_82012.
  dGTP <=> dGMP. dGTP + H2O <=> dGMP + Diphosphate (R01855, EC 3.6.1.-). Catalysed by XTP/dITP diphosphohydrolase: COCMIDRAFT_24847.
